A KEGG organism pathway
Organism: Aliarcobacter butzleri 7h1h (Prokaryotes > Bacteria > Campylobacterota > Aliarcobacter)
Projected from a reference pathway through KEGG orthologs, so not all of it need apply to this organism.

## Reactions
Succinate + Quinone => Fumarate + Hydroquinone. Quinone + Succinate <=> Hydroquinone + Fumarate (R02164, EC 1.3.5.1). Catalysed by succinate dehydrogenase flavoprotein subunit: frdA (A7H1H_0302); succinate dehydrogenase iron-sulfur subunit: frdB (A7H1H_0301); succinate dehydrogenase subunit C: frdC (A7H1H_0303).
Ubiquinone + NADH + H+ => Ubiquinol + NAD+. Ubiquinone + NADH + H+ + 4 H+ <=> Ubiquinol + NAD+ + 4 H+ (R11945, EC 7.1.1.2). Catalysed by NADH-quinone oxidoreductase subunit A: nuoA (A7H1H_0317); NADH-quinone oxidoreductase subunit B: nuoB (A7H1H_0316); NADH-quinone oxidoreductase subunit E: nuoE (A7H1H_0314); NADH-quinone oxidoreductase subunit F: nuoF (A7H1H_0313); NADH-quinone oxidoreductase subunit G: nuoG (A7H1H_0311); NADH-quinone oxidoreductase subunit H: nuoH (A7H1H_0310); NADH-quinone oxidoreductase subunit I: nuoI (A7H1H_0309); NADH-quinone oxidoreductase subunit J: nuoJ (A7H1H_0308); NADH-quinone oxidoreductase subunit K: nuoK (A7H1H_0307); NADH-quinone oxidoreductase subunit L: nuoL (A7H1H_0306); NADH-quinone oxidoreductase subunit M: nuoM (A7H1H_0305); NADH-quinone oxidoreductase subunit N: nuoN (A7H1H_0304); NADH-quinone oxidoreductase subunit C/D: nuoCD (A7H1H_0315).

## Other genes on the map
ndh (A7H1H_2166): NADH dehydrogenase [K03885; EC 1.6.5.9]
petA (A7H1H_2003): ubiquinol cytochrome c oxidoreductase, 2Fe-2S subunit [K00411; EC 7.1.1.8]
petB (A7H1H_2002): ubiquinol cytochrome c oxidoreductase, cytochrome b subunit [K00412]
petC (A7H1H_2001): ubiquinol cytochrome c oxidoreductase, cytochrome c subunit [K00413]
A7H1H_0442: hypothetical protein [K00404; EC 7.1.1.9]
ccoN (A7H1H_2020): cytochrome c oxidase, cbb3-type, subunit I [K00404; EC 7.1.1.9]
ccoO (A7H1H_2019): cytochrome c oxidase, cbb3-type, subunit II [K00405]
ccoQ (A7H1H_2018): cytochrome c oxidase, cbb3-type, subunit IV [K00407]
ccoP (A7H1H_2017): cytochrome c oxidase, cbb3-type, subunit III [K00406]
cioA (A7H1H_1087): cyanide-insensitive cytochrome oxidase, subunit I [K00425; EC 7.1.1.7]
cioB (A7H1H_1086): cyanide-insensitive cytochrome oxidase, subunit II [K00426; EC 7.1.1.7]
A7H1H_0562: cytochrome c553 [K08738]
cyf (A7H1H_1312): cytochrome c553 [K08738]
atpA (A7H1H_1601): ATP synthase, F1 complex, alpha subunit [K02111; EC 7.1.2.2, 7.2.2.1]
atpD (A7H1H_1599): ATP synthase, F1 complex, beta subunit [K02112; EC 7.1.2.2, 7.2.2.1]
atpG (A7H1H_1600): ATP synthase, F1 complex, gamma subunit [K02115]
atpH (A7H1H_1602): ATP synthase, F1 complex, delta subunit [K02113]
atpC (A7H1H_1598): ATP synthase, F1 complex, epsilon subunit [K02114]
atpB (A7H1H_1966): ATP synthase, F0 complex, a subunit [K02108]
atpF (A7H1H_1603): ATP synthase, F0 complex, b subunit [K02109]
atpF' (A7H1H_1604): ATP synthase, F0 complex, b' subunit [K02109]
atpE (A7H1H_1685): ATP synthase, F0 complex, c subunit [K02110]
ppaB (A7H1H_1585): inorganic pyrophosphatase, manganese-dependent [K15986; EC 3.6.1.1]
A7H1H_1632: polyphosphate kinase 2 [K22468; EC 2.7.4.34]
A7H1H_1659: polyphosphate kinase 2 [K22468; EC 2.7.4.34]
A7H1H_1660: polyphosphate kinase 2 [K22468; EC 2.7.4.34]

Name of this pathway: Oxidative phosphorylation - Aliarcobacter butzleri 7h1h
KEGG pathway abl00190
Class: Metabolism > Energy metabolism

## Modules complete in this genome
Cytochrome c oxidase, cbb3-type (M00156)
NADH:quinone oxidoreductase, prokaryotes (M00144)
Cytochrome bc1 complex respiratory unit (M00151)
F-type ATPase, prokaryotes and chloroplasts (M00157)
